A KEGG organism pathway
Organism: Microbacterium sp. BH-3-3-3 (Prokaryotes > Bacteria > Actinomycetota > Microbacterium)
Projected from a reference pathway through KEGG orthologs, so not all of it need apply to this organism.

Reactions
  Malonyl-[acp] methyl ester => 3-Ketoglutaryl-[acp] methyl ester. Malonyl-[acp] methyl ester + Malonyl-[acyl-carrier protein] <=> 3-Ketoglutaryl-[acp] methyl ester + CO2 + Acyl-carrier protein (R10115, EC 2.3.1.179). Catalysed by 3-oxoacyl-[acyl-carrier-protein] synthase II: BJP65_01000.
  3-Ketoglutaryl-[acp] methyl ester => 3-Hydroxyglutaryl-[acp] methyl ester. 3-Ketoglutaryl-[acp] methyl ester + NADPH + H+ <=> 3-Hydroxyglutaryl-[acp] methyl ester + NADP+ (R10116, EC 1.1.1.100). Catalysed by 3-oxoacyl-[acyl-carrier protein] reductase: BJP65_02015, BJP65_10410, BJP65_08705.
  Glutaryl-[acp] methyl ester => 3-Ketopimeloyl-[acp] methyl ester. Glutaryl-[acp] methyl ester + Malonyl-[acyl-carrier protein] <=> 3-Ketopimeloyl-[acp] methyl ester + CO2 + Acyl-carrier protein (R10119, EC 2.3.1.179). Catalysed by 3-oxoacyl-[acyl-carrier-protein] synthase II: BJP65_01000.
  3-Ketopimeloyl-[acp] methyl ester => 3-Hydroxypimeloyl-[acp] methyl ester. 3-Ketopimeloyl-[acp] methyl ester + NADPH + H+ <=> 3-Hydroxypimeloyl-[acp] methyl ester + NADP+ (R10120, EC 1.1.1.100). Catalysed by 3-oxoacyl-[acyl-carrier protein] reductase: BJP65_02015, BJP65_10410, BJP65_08705.
  Biotin => Biotinyl-5'-AMP. ATP + Biotin <=> Diphosphate + Biotinyl-5'-AMP (R01074, EC 6.3.4.15). Catalysed by BirA family transcriptional regulator, biotin operon repressor / biotin---[acetyl-CoA-carboxylase] ligase: BJP65_04780.
  Biotinyl-5'-AMP => Holo-[carboxylase]. Biotinyl-5'-AMP + Apo-[carboxylase] <=> AMP + Holo-[carboxylase] (R05145, EC 6.3.4.15). Catalysed by BirA family transcriptional regulator, biotin operon repressor / biotin---[acetyl-CoA-carboxylase] ligase: BJP65_04780.

The pathway described above: Biotin metabolism - Microbacterium sp. BH-3-3-3
KEGG pathway mih00780
Class: Metabolism > Metabolism of cofactors and vitamins
